A KEGG organism pathway
Organism: Vigna unguiculata (cowpea) (Eukaryotes > Plants > Eudicots > Pea family) (part 11 of 14)
Genes are placed on KEGG's reference pathway by orthology. The organism may not use every step.

Further reactions:
- Undecaprenyl-diphospho-N-acetylmuramoyl-L-alanyl-D-glutamyl-meso-2,6-diaminopimeloyl-D-alanyl-D-alanine <=> Undecaprenyl-diphospho-N-acetylmuramoyl-(N-acetylglucosamine)-L-alanyl-D-glutamyl-meso-2,6-diaminopimeloyl-D-alanyl-D-alanine. Undecaprenyl-diphospho-N-acetylmuramoyl-L-alanyl-D-glutamyl-meso-2,6-diaminopimeloyl-D-alanyl-D-alanine + UDP-N-acetyl-alpha-D-glucosamine <=> Undecaprenyl-diphospho-N-acetylmuramoyl-(N-acetylglucosamine)-L-alanyl-D-glutamyl-meso-2,6-diaminopimeloyl-D-alanyl-D-alanine + UDP (R05032, EC 2.4.1.227). Catalysed by UDP-N-acetylglucosamine--N-acetylmuramyl-(pentapeptide) pyrophosphoryl-undecaprenol N-acetylglucosamine transferase: 114177781.
- UDP-glucose <=> D-Glucose 1-phosphate. UDP-glucose + H2O <=> UMP + D-Glucose 1-phosphate (R00287, EC 3.6.1.9). Catalysed by ectonucleotide pyrophosphatase/phosphodiesterase family member 1/3: 114178896, 114180306.
- Sucrose <=> D-Glucose + D-Fructose. Sucrose + H2O <=> D-Fructose + D-Glucose (R00801, EC 3.2.1.20, 3.2.1.26). Catalysed by alpha-glucosidase: 114188191, 114188639; beta-fructofuranosidase: 114162744, 114163986, 114166130, 114167327, 114167661, 114168355, 114178394, 114183695, 114190911, 114195259.
- alpha,alpha-Trehalose <=> D-Glucose. alpha,alpha-Trehalose + H2O <=> 2 D-Glucose (R00010, EC 3.2.1.28). Catalysed by alpha,alpha-trehalase: TRE1 (114179811).
- UDP-glucose <=> Sucrose. UDP-glucose + D-Fructose <=> UDP + Sucrose (R00806, EC 2.4.1.13). Catalysed by sucrose synthase: 114162257, 114162957, 114178360, 114180338, SUS3 (114185026), 114186592, 114193263.
- UDP-glucose <=> alpha,alpha'-Trehalose 6-phosphate. UDP-glucose + alpha-D-Glucose 6-phosphate <=> UDP + alpha,alpha'-Trehalose 6-phosphate (R02737, EC 2.4.1.15). Catalysed by trehalose 6-phosphate synthase/phosphatase: 114163080, TPS7 (114168633), 114169734, 114173410, 114173832, 114177334, 114179398, 114179733, 114185194, TPS5 (114190112).
- alpha,alpha'-Trehalose 6-phosphate <=> alpha,alpha-Trehalose. alpha,alpha'-Trehalose 6-phosphate + H2O <=> alpha,alpha-Trehalose + Orthophosphate (R02778, EC 3.1.3.12). Catalysed by trehalose 6-phosphate phosphatase: 114162250, 114163396, 114167285, 114170658, 114175849, 114175962, 114177365, 114193307; trehalose 6-phosphate synthase/phosphatase: 114163080, TPS7, 114169734, 114173410, 114173832, 114177334, 114179398, 114179733, 114185194, TPS5.
- Cellobiose <=> D-Glucose. Cellobiose + H2O <=> 2 D-Glucose (R00306, EC 3.2.1.21). Catalysed by beta-glucosidase: 114167394, 114167402, 114168522, 114168754, 114169017, 114169305, 114169306, 114169307, 114169674, 114169675, 114169676, 114169827, 114170741, 114170742, BGLU40, 114176483, 114183009, 114183527, 114183686, 114183693, 114183758, 114183780, 114183825, 114184117, 114184779, BGLU42, 114185417, 114185651, 114185962, 114185963, 114186170; beta-glucosidase: 114170556, 114178376, 114182416, 114182651, 114188662, 114188692, 114191968, 114193017, 114193047, 114195897; beta-glucosidase: 114175584, 114176097, 114182410, 114186318, 114186319, 114186321, 114187951, 114189212.
- Cellulose <=> Cellodextrin. Cellulose + H2O <=> Cellulose + Cellodextrin (R11307, EC 3.2.1.4). Catalysed by endoglucanase: 114162379, 114163668, 114165366, 114165368, 114165369, 114165569, 114169330, GH9C1 (114169730), 114169937, 114170433, 114170669, 114173621, 114175461, 114175611, 114175854, 114177702, GH9C2 (114177862), 114179018, 114184408, KOR2 (114187017), 114188068, 114190072, 114191251, 114191252, 114191253, 114191254, CEL3 (114191802), GH9A4 (114196082).
- Cellodextrin <=> Cellobiose. Cellodextrin + (n-2) H2O <=> (n-2) D-Glucose + Cellobiose (R02887, EC 3.2.1.21). Catalysed by beta-glucosidase: 114167394, 114167402, 114168522, 114168754, 114169017, 114169305, 114169306, 114169307, 114169674, 114169675, 114169676, 114169827, 114170741, 114170742, BGLU40, 114176483, 114183009, 114183527, 114183686, 114183693, 114183758, 114183780, 114183825, 114184117, 114184779, BGLU42, 114185417, 114185651, 114185962, 114185963, 114186170; beta-glucosidase: 114170556, 114178376, 114182416, 114182651, 114188662, 114188692, 114191968, 114193017, 114193047, 114195897; beta-glucosidase: 114175584, 114176097, 114182410, 114186318, 114186319, 114186321, 114187951, 114189212.
- Cellodextrin <=> Cellobiose (R11308, EC 3.2.1.4). Catalysed by endoglucanase: 114162379, 114163668, 114165366, 114165368, 114165369, 114165569, 114169330, GH9C1, 114169937, 114170433, 114170669, 114173621, 114175461, 114175611, 114175854, 114177702, GH9C2, 114179018, 114184408, KOR2, 114188068, 114190072, 114191251, 114191252, 114191253, 114191254, CEL3, GH9A4.
- 1,3-beta-D-Glucan <=> D-Glucose. 1,3-beta-D-Glucan + H2O <=> D-Glucose + 1,3-beta-D-Glucan (R00308, EC 3.2.1.39). Catalysed by glucan endo-1,3-beta-glucosidase 1/2/3: 114175598, 114178682, 114179136, 114181373, 114188842, 114193172; glucan endo-1,3-beta-glucosidase 4: 114173907, 114179283, 114193601; glucan endo-1,3-beta-glucosidase 5/6: 114194284, 114196159.
- beta-D-Glucoside <=> D-Glucose. beta-D-Glucoside + H2O <=> D-Glucose + ROH (R03527, EC 3.2.1.21). Catalysed by beta-glucosidase: 114167394, 114167402, 114168522, 114168754, 114169017, 114169305, 114169306, 114169307, 114169674, 114169675, 114169676, 114169827, 114170741, 114170742, BGLU40, 114176483, 114183009, 114183527, 114183686, 114183693, 114183758, 114183780, 114183825, 114184117, 114184779, BGLU42, 114185417, 114185651, 114185962, 114185963, 114186170; beta-glucosidase: 114170556, 114178376, 114182416, 114182651, 114188662, 114188692, 114191968, 114193017, 114193047, 114195897; beta-glucosidase: 114175584, 114176097, 114182410, 114186318, 114186319, 114186321, 114187951, 114189212.
- UDP-glucuronate <=> UDP-apiose. UDP-glucuronate <=> UDP-apiose + CO2 (R01386). Catalysed by UDP-apiose/xylose synthase: 114169542, 114169802, 114185448.
- D-Glucuronolactone <=> D-Glucarate. D-Glucuronolactone + NAD+ + 2 H2O <=> D-Glucarate + NADH + H+ (R02957, EC 1.2.1.3). Catalysed by aldehyde dehydrogenase (NAD+): 114162343, 114168619, 114173144, ALDH3F1, 114178474, 114179110, 114179122, 114181107, 114184247, ALDH3H1; aldehyde dehydrogenase family 7 member A1: ALDH7B4.
- (GlcNAc)3 (LFuc)1 (Man)3 (Asn)1 <=> (GlcNAc)3 (LFuc)2 (Man)3. GDP-L-fucose + G10770 <=> GDP + G05477 (R11318, EC 2.4.1.214). Catalysed by glycoprotein 3-alpha-L-fucosyltransferase: FUT11 (114178538).
- (GlcNAc)4 (Man)3 (Asn)1 <=> (GlcNAc)4 (Man)3 (Xyl)1 (Asn)1. UDP-D-xylose + G00015 <=> UDP + G00179 (R06016, EC 2.4.2.38). Catalysed by glycoprotein 2-beta-D-xylosyltransferase: XYLT (114188267).
- (GlcNAc)4 (Man)3 (Xyl)1 (Asn)1 <=> (GlcNAc)4 (LFuc)1 (Man)3 (Xyl)1 (Asn)1. GDP-L-fucose + G00179 <=> GDP + G13056 (R09318, EC 2.4.1.214). Catalysed by glycoprotein 3-alpha-L-fucosyltransferase: FUT11.
- Indole-3-acetaldehyde <=> Indole-3-acetate. Indole-3-acetaldehyde + NAD+ + H2O <=> Indole-3-acetate + NADH + H+ (R02678, EC 1.2.1.3). Catalysed by aldehyde dehydrogenase (NAD+): 114162343, 114168619, 114173144, ALDH3F1, 114178474, 114179110, 114179122, 114181107, 114184247, ALDH3H1; aldehyde dehydrogenase family 7 member A1: ALDH7B4.
- Indolepyruvate <=> Indole-3-acetate. Indolepyruvate + NADPH + H+ + Oxygen <=> Indole-3-acetate + NADP+ + H2O + CO2 (R10181, EC 1.14.13.168). Catalysed by indole-3-pyruvate monooxygenase: 114164627, 114164694, 114164842, 114177098, 114177195, 114178436, 114181694, 114189646, 114192454, 114192480, YUC6 (114193741), 114195586.
- (Indol-3-yl)acetamide <=> Indole-3-acetate. (Indol-3-yl)acetamide + H2O <=> Indole-3-acetate + Ammonia (R03096, EC 3.5.1.4). Catalysed by amidase: 114176335, AMI1.
- Indolylmethylthiohydroximate <=> Indolylmethyl-desulfoglucosinolate. Indolylmethylthiohydroximate + UDP-glucose <=> Indolylmethyl-desulfoglucosinolate + UDP (R08164, EC 2.4.1.195). Catalysed by N-hydroxythioamide S-beta-glucosyltransferase: 114169855.
- L-Tryptophan <=> Indolepyruvate. L-Tryptophan + Pyruvate <=> Indolepyruvate + L-Alanine (R10180, EC 2.6.1.99). Catalysed by L-tryptophan---pyruvate aminotransferase: 114162124, TAR1 (114174212), TAR2 (114177247).
- 3,4-Dihydroxy-L-phenylalanine <=> L-Tyrosine. Oxygen + 2 L-Tyrosine <=> 2 3,4-Dihydroxy-L-phenylalanine (R00031, EC 1.10.3.1). Catalysed by polyphenol oxidase: 114178711, 114178844, 114178845, 114183813, 114185767, 114187957.
- 3,4-Dihydroxy-L-phenylalanine <=> Dopaquinone. Oxygen + 2 3,4-Dihydroxy-L-phenylalanine <=> 2 Dopaquinone + 2 H2O (R00045, EC 1.10.3.1). Catalysed by polyphenol oxidase: 114178711, 114178844, 114178845, 114183813, 114185767, 114187957.
- 3-Hydroxyanthranilate <=> Cinnavalininate. 2 3-Hydroxyanthranilate + 4 Oxygen <=> Cinnavalininate + 2 Superoxide + 2 Hydrogen peroxide + 2 H+ (R02670, EC 1.11.1.6). Catalysed by catalase: 114163102, 114194602.
- Nicotinate D-ribonucleotide <=> Nicotinate. Nicotinate D-ribonucleotide + Diphosphate + ADP + Orthophosphate <=> Nicotinate + 5-Phospho-alpha-D-ribose 1-diphosphate + ATP + H2O + H+ (R01724, EC 6.3.4.21). Catalysed by nicotinate phosphoribosyltransferase: 114172459, 114178569.
- Nicotinate D-ribonucleotide <=> Deamino-NAD+. Deamino-NAD+ + H2O <=> AMP + Nicotinate D-ribonucleotide (R03004, EC 3.6.1.22, 3.6.1.9). Catalysed by ectonucleotide pyrophosphatase/phosphodiesterase family member 1/3: 114178896, 114180306; NAD+ diphosphatase: 114163958, NUDX19 (114175845).
- Nicotinate D-ribonucleotide <=> Nicotinate D-ribonucleoside. Nicotinate D-ribonucleotide + H2O <=> Nicotinate D-ribonucleoside + Orthophosphate (R03346, EC 3.1.3.5, 3.1.3.-). Catalysed by 5'/3'-nucleotidase: 114164244, 114166116, 114168071, 114183311; pyrimidine and pyridine-specific 5'-nucleotidase: 114184192, 114189837.
- Nicotinate D-ribonucleoside <=> Nicotinate. Nicotinate D-ribonucleoside + H2O <=> Nicotinate + D-Ribose (R10046, EC 3.2.2.3). Catalysed by uridine nucleosidase: URH2, URH1.
- NAD+ <=> NADP+. ATP + NAD+ <=> ADP + NADP+ (R00104, EC 2.7.1.23). Catalysed by NAD+ kinase: NADK2 (114163925), NADK1 (114169695), NADK3 (114183683), 114195207.
- NAD+ <=> Nicotinamide. NAD+ + Histone N6-acetyl-L-lysine + H2O <=> Nicotinamide + Histone-L-lysine + O-Acetyl-ADP-ribose + H+ (R10633, EC 2.3.1.286). Catalysed by NAD-dependent protein deacetylase/lipoamidase sirtuin 4: SRT2 (114162180); NAD-dependent protein deacetylase sirtuin 6: SRT1 (114187061).
- NAD+ <=> Nicotinamide. NAD+ + Protein N6-acetyl-L-lysine + H2O <=> Nicotinamide + Protein lysine + O-Acetyl-ADP-ribose + H+ (R10634, EC 2.3.1.286). Catalysed by NAD-dependent protein deacetylase/lipoamidase sirtuin 4: SRT2; NAD-dependent protein deacetylase sirtuin 6: SRT1.
- dGDP <=> dGTP. dGTP + Pyruvate <=> dGDP + Phosphoenolpyruvate (R01858, EC 2.7.1.40). Catalysed by pyruvate kinase: 114163662, PKP3, 114177636, 114181745, 114181778, PKP-BETA1, 114189621, 114189835, PKP-ALPHA, 114191732, 114191953, 114192117.
- dGDP <=> dGMP. ATP + dGMP <=> ADP + dGDP (R02090, EC 2.7.4.8). Catalysed by guanylate kinase: 114188036, 114189732, AGK2.
- dCDP <=> dCMP. ATP + dCMP <=> ADP + dCDP (R01665, EC 2.7.4.14). Catalysed by UMP-CMP kinase: 114167530, 114168495.
- dCDP <=> dCMP. dCDP + H2O <=> dCMP + Orthophosphate (R01667, EC 3.6.1.12). Catalysed by dCTP diphosphatase: 114166575, 114177013, 114183163.
- Links Enzyme N6-(lipoyl)lysine + 4-Methyl-2-oxopentanoate and [Dihydrolipoyllysine-residue (2-methylpropanoyl)transferase] S-(3-methylbutanoyl)dihydrolipoyllysine. 4-Methyl-2-oxopentanoate + Enzyme N6-(lipoyl)lysine <=> [Dihydrolipoyllysine-residue (2-methylpropanoyl)transferase] S-(3-methylbutanoyl)dihydrolipoyllysine + CO2 (R01702, EC 1.2.4.4). Catalysed by 2-oxoisovalerate dehydrogenase E1 component subunit alpha: 114164677, 114196341; 2-oxoisovalerate dehydrogenase E1 component subunit beta: 114165058.
- (22S)-22-Hydroxycampest-4-en-3-one <=> Campest-4-en-3-one. Campest-4-en-3-one + Oxygen + [Reduced NADPH---hemoprotein reductase] <=> (22S)-22-Hydroxycampest-4-en-3-one + [Oxidized NADPH---hemoprotein reductase] + H2O (R07452, EC 1.14.14.178). Catalysed by steroid 22S-hydroxylase: DWF4, 114179641.
- 22alpha-Hydroxy-5alpha-campestan-3-one <=> 5alpha-Campestan-3-one. 5alpha-Campestan-3-one + Oxygen + [Reduced NADPH---hemoprotein reductase] <=> 22alpha-Hydroxy-5alpha-campestan-3-one + [Oxidized NADPH---hemoprotein reductase] + H2O (R07453, EC 1.14.14.178). Catalysed by steroid 22S-hydroxylase: DWF4, 114179641.
- 5alpha-Campestan-3-one <=> Campest-4-en-3-one. Campest-4-en-3-one + NADPH + H+ <=> 5alpha-Campestan-3-one + NADP+ (R07429, EC 1.3.1.22). Catalysed by steroid 5-alpha-reductase: DET2.
- 6-Deoxoteasterone <=> 6-Deoxocathasterone. 6-Deoxocathasterone + Oxygen <=> 6-Deoxoteasterone + H2O (R07448, EC 1.14.-.-). Catalysed by 3-epi-6-deoxocathasterone 23-monooxygenase: ROT3, 114179716; 3-epi-6-deoxocathasterone 23-monooxygenase: CYP90D1.
- 3-Dehydro-6-deoxoteasterone <=> 6-Deoxoteasterone. 6-Deoxoteasterone + [Reduced NADPH---hemoprotein reductase] + Oxygen <=> 3-Dehydro-6-deoxoteasterone + [Oxidized NADPH---hemoprotein reductase] + 2 H2O (R12965, EC 1.14.19.79). Catalysed by 3beta,22alpha-dihydroxysteroid 3-dehydrogenase: 114162864, 114193700.
- 1,4-beta-D-Mannan <=> D-Mannose. 1,4-beta-D-Mannan + (n-1) H2O <=> n D-Mannose (R01332, EC 3.2.1.78). Catalysed by mannan endo-1,4-beta-mannosidase: 114163014, 114167124, 114169737, MAN7 (114173471), 114173696, 114182095, 114186317, 114191093, 114193912.
- GDP-mannose <=> GDP-L-gulose (R07672, EC 5.1.3.18). Catalysed by GDP-D-mannose 3', 5'-epimerase: GME, 114191903.
- GDP-L-gulose <=> GDP-L-galactose (R07673, EC 5.1.3.-). Catalysed by GDP-D-mannose 3', 5'-epimerase: GME, 114191903.
- Ascorbate <=> Dehydroascorbate. Oxygen + 2 Ascorbate <=> 2 Dehydroascorbate + 2 H2O (R00068, EC 1.10.3.3). Catalysed by L-ascorbate oxidase: 114163377, 114177389, 114177516, 114178993, 114179608, 114179710, 114188126, 114188718, 114195433.
- Ascorbate <=> Monodehydroascorbate. NAD+ + 2 Ascorbate <=> NADH + 2 Monodehydroascorbate + H+ (R00095, EC 1.6.5.4). Catalysed by monodehydroascorbate reductase (NADH): MDAR6 (114179951), MDAR4 (114185184), MDAR1 (114191905).
- Ascorbate <=> Dehydroascorbate. Ascorbate + Hydrogen peroxide <=> Dehydroascorbate + 2 H2O (R00644, EC 1.11.1.11). Catalysed by L-ascorbate peroxidase: APX6 (114162470), 114164188, 114169494, APX3 (114169897), 114173407.
- Ascorbate <=> Dehydroascorbate. Dehydroascorbate + 2 Glutathione <=> Glutathione disulfide + Ascorbate (R01108, EC 1.8.5.1). Catalysed by glutathione dehydrogenase/transferase: 114173710, 114189983.
- Ascorbate <=> Monodehydroascorbate. 2 Ascorbate + Hydrogen peroxide <=> 2 Monodehydroascorbate + 2 H2O (R09540, EC 1.11.1.11). Catalysed by L-ascorbate peroxidase: APX6, 114164188, 114169494, APX3, 114173407.
- Formate <=> CO2. Formate + NAD+ <=> H+ + CO2 + NADH (R00519, EC 1.17.1.9). Catalysed by formate dehydrogenase: 114180224, 114182200, 114182500.
- Oxalate <=> Oxalyl-CoA. ATP + Oxalate + CoA <=> AMP + Diphosphate + Oxalyl-CoA (R01558, EC 6.2.1.8). Catalysed by oxalate---CoA ligase: 114181826, 114187845, 114190088.
- 4-Guanidinobutanamide <=> 4-Guanidinobutanoate. 4-Guanidinobutanamide + H2O <=> 4-Guanidinobutanoate + Ammonia (R03180, EC 3.5.1.4). Catalysed by amidase: 114176335, AMI1.
- Indole <=> L-Tryptophan. L-Serine + Indole <=> L-Tryptophan + H2O (R00674, EC 4.2.1.20). Catalysed by tryptophan synthase alpha chain: 114181110; tryptophan synthase beta chain: 114171220, 114174358, 114174653, TSB2, 114188187; tryptophan synthase beta chain: TSBTYPE2.
- Pyridoxal phosphate <=> Pyridoxamine phosphate. Pyridoxamine phosphate + H2O + Oxygen <=> Pyridoxal phosphate + Ammonia + Hydrogen peroxide (R00277, EC 1.4.3.5). Catalysed by pyridoxamine 5'-phosphate oxidase: 114166075.
- Pyridoxamine phosphate <=> Pyridoxamine. ATP + Pyridoxamine <=> ADP + Pyridoxamine phosphate (R02493, EC 2.7.1.35). Catalysed by pyridoxine kinase: SOS4.
- Pyridoxamine phosphate <=> Pyridoxamine. Pyridoxamine + Orthophosphate <=> Pyridoxamine phosphate + H2O (R02494, EC 3.1.3.74). Catalysed by pyridoxal phosphate phosphatase PHOSPHO2: 114166149, 114166150, 114166151, 114177073, 114183043, 114185818.
- D-Gluconic acid <=> 6-Phospho-D-gluconate. ATP + D-Gluconic acid <=> ADP + 6-Phospho-D-gluconate (R01737, EC 2.7.1.12). Catalysed by gluconokinase: 114178490.
- O-Phospho-L-serine <=> L-Cysteine. O-Phospho-L-serine + Hydrogen sulfide <=> L-Cysteine + Orthophosphate (R07274, EC 2.5.1.47). Catalysed by cysteine synthase: 114174680, 114178071, 114186530, 114189768, 114189807, 114192733, 114194358.
- N-Formyl-4-amino-5-aminomethyl-2-methylpyrimidine <=> 4-Amino-5-aminomethyl-2-methylpyrimidine. N-Formyl-4-amino-5-aminomethyl-2-methylpyrimidine + H2O <=> 4-Amino-5-aminomethyl-2-methylpyrimidine + Formate (R11313, EC 3.5.1.-). Catalysed by formylaminopyrimidine deformylase / aminopyrimidine aminohydrolase: 114175843.
- 4-Amino-5-aminomethyl-2-methylpyrimidine <=> 4-Amino-5-hydroxymethyl-2-methylpyrimidine. 4-Amino-5-aminomethyl-2-methylpyrimidine + H2O <=> 4-Amino-5-hydroxymethyl-2-methylpyrimidine + Ammonia (R09993, EC 3.5.99.-). Catalysed by formylaminopyrimidine deformylase / aminopyrimidine aminohydrolase: 114175843; thiamine phosphate phosphatase / amino-HMP aminohydrolase: 114191569.
- Androstenedione <=> 5alpha-Androstane-3,17-dione. 5alpha-Androstane-3,17-dione + NADP+ <=> Androstenedione + NADPH + H+ (R10242, EC 1.3.1.22). Catalysed by 3-oxo-5-alpha-steroid 4-dehydrogenase 3 / polyprenol reductase: 114170560.
- Estrone <=> Estradiol-17beta. Estradiol-17beta + NAD+ <=> Estrone + NADH + H+ (R02352, EC 1.1.1.62). Catalysed by 17beta-estradiol 17-dehydrogenase / very-long-chain 3-oxoacyl-CoA reductase: KCR2 (114179196), 114191327.
- Estriol <=> 16alpha-Hydroxyestrone. Estriol + NAD+ <=> 16alpha-Hydroxyestrone + NADH + H+ (R04681, EC 1.1.1.62). Catalysed by 17beta-estradiol 17-dehydrogenase / very-long-chain 3-oxoacyl-CoA reductase: KCR2, 114191327.
- Estriol <=> 16alpha-Hydroxyestrone. Estriol + NADP+ <=> 16alpha-Hydroxyestrone + NADPH + H+ (R04682, EC 1.1.1.62). Catalysed by 17beta-estradiol 17-dehydrogenase / very-long-chain 3-oxoacyl-CoA reductase: KCR2, 114191327.
- Estrone <=> Estradiol-17beta. Estradiol-17beta + NADP+ <=> Estrone + NADPH + H+ (R02353, EC 1.1.1.62). Catalysed by 17beta-estradiol 17-dehydrogenase / very-long-chain 3-oxoacyl-CoA reductase: KCR2, 114191327.
- Thymidine <=> dTMP. ATP + Thymidine <=> ADP + dTMP (R01567, EC 2.7.1.21). Catalysed by thymidine kinase: 114187336, 114188836.
- dTMP <=> dTDP. dTDP + H2O <=> dTMP + Orthophosphate (R02092, EC 3.6.1.5). Catalysed by apyrase: 114173369, 114188020; apyrase: 114173451, 114182279, 114190025.
- dTDP <=> dTTP. dTTP + H2O <=> dTDP + Orthophosphate (R02095, EC 3.6.1.5). Catalysed by apyrase: 114173369, 114188020; apyrase: 114173451, 114182279, 114190025.
- dTTP <=> dTMP. dTTP + H2O <=> dTMP + Diphosphate (R11323, EC 3.6.1.9). Catalysed by ectonucleotide pyrophosphatase/phosphodiesterase family member 1/3: 114178896, 114180306.
- Thymidine <=> dTMP. dTMP + H2O <=> Thymidine + Orthophosphate (R01569, EC 3.1.3.5, 3.1.3.89). Catalysed by 5'/3'-nucleotidase: 114164244, 114166116, 114168071, 114183311; 5'-deoxynucleotidase: 114168288, 114175837.
- 8-Amino-7-oxononanoate <=> 7,8-Diaminononanoate. Spermidine + 8-Amino-7-oxononanoate <=> N-(3-Aminopropyl)-4-aminobutanal + 7,8-Diaminononanoate (R13517, EC 2.6.1.127). Catalysed by bifunctional dethiobiotin synthetase / spermidine---8-amino-7-oxononanoate transaminase: BIO1.
- 7,8-Diaminononanoate <=> 8-Amino-7-(carboxyamino)nonanoate. 7,8-Diaminononanoate + CO2 <=> 8-Amino-7-(carboxyamino)nonanoate (R12933, EC 6.3.3.3). Catalysed by bifunctional dethiobiotin synthetase / spermidine---8-amino-7-oxononanoate transaminase: BIO1.
- Biotin <=> Biotinyl-5'-AMP. ATP + Biotin <=> Diphosphate + Biotinyl-5'-AMP (R01074, EC 6.3.4.10, 6.3.4.11, 6.3.4.15, 6.3.4.9). Catalysed by biotin---protein ligase: 114162520.
- Biotinyl-5'-AMP <=> Holo-[carboxylase]. Biotinyl-5'-AMP + Apo-[carboxylase] <=> AMP + Holo-[carboxylase] (R05145, EC 6.3.4.10, 6.3.4.11, 6.3.4.15, 6.3.4.9). Catalysed by biotin---protein ligase: 114162520.
- Allantoate <=> (S)-Ureidoglycine. Allantoate + H2O <=> (S)-Ureidoglycine + Ammonia + CO2 (R02423, EC 3.5.3.9). Catalysed by allantoate deiminase: AAH (114163845).
- (S)-Ureidoglycine <=> (S)-Ureidoglycolate. (S)-Ureidoglycine + H2O <=> (S)-Ureidoglycolate + Ammonia (R05554, EC 3.5.3.26). Catalysed by (S)-ureidoglycine aminohydrolase: UGLYAH (114177293).
- (S)-Ureidoglycolate <=> Ammonia + Glyoxylate. (S)-Ureidoglycolate + H2O <=> Glyoxylate + 2 Ammonia + CO2 (R00469, EC 3.5.1.116). Catalysed by ureidoglycolate amidohydrolase: UAH (114192461).
- Urea <=> HCO3-. Urea + 2 H2O <=> HCO3- + 2 Ammonia (R13420, EC 3.5.1.5). Catalysed by urease: URE (114194774).
- HCO3- <=> CO2. HCO3- + H+ <=> CO2 + H2O (R10092, EC 4.2.1.1). Catalysed by carbonic anhydrase: 114164358, 114173295, 114178846, 114180389, 114187920, 114193553; carbonic anhydrase: 114163478, 114168204, 114182990, 114186337, 114189491, 114190541, 114190559, 114190619, 114194983.
- ADP-glucose <=> D-Glucose 1-phosphate. ADP-glucose + H2O <=> AMP + D-Glucose 1-phosphate (R00951, EC 3.6.1.21). Catalysed by ADP-sugar diphosphatase: NUDX14 (114176972).
- Starch <=> Dextrin. Starch <=> Dextrin + Maltose (R02112, EC 3.2.1.1, 3.2.1.2). Catalysed by alpha-amylase: AMY1 (114165790), 114173936, AMY3 (114177616), 114185003, AMY2 (114193154); beta-amylase: 114169502, 114170091, BMY2 (114173429), 114179228, 114179691, 114182192, 114182921, BAM7 (114184987), 114191337.
- Maltodextrin <=> Maltose. Maltodextrin + H2O <=> Maltose (R11262, EC 3.2.1.1, 3.2.1.2). Catalysed by alpha-amylase: AMY1, 114173936, AMY3, 114185003, AMY2; beta-amylase: 114169502, 114170091, BMY2, 114179228, 114179691, 114182192, 114182921, BAM7, 114191337.
- Maltose <=> D-Glucose. Maltose + H2O <=> 2 D-Glucose (R00028, EC 3.2.1.20). Catalysed by alpha-glucosidase: 114188191, 114188639.
- Maltose <=> D-Glucose. Amylose + n D-Glucose <=> n Maltose (R05196, EC 2.4.1.25). Catalysed by 4-alpha-glucanotransferase: DPE1, DPE2.
- 6-Pyruvoyltetrahydropterin <=> 6-Lactoyl-5,6,7,8-tetrahydropterin. 6-Lactoyl-5,6,7,8-tetrahydropterin + NADP+ <=> 6-Pyruvoyltetrahydropterin + NADPH + H+ (R04285, EC 1.1.1.184). Catalysed by carbonyl reductase 1: 114169512, 114178882, 114179349.
- 7,8-Dihydrobiopterin <=> Sepiapterin. 7,8-Dihydrobiopterin + NADP+ <=> Sepiapterin + NADPH + H+ (R02975, EC 1.1.1.184). Catalysed by carbonyl reductase 1: 114169512, 114178882, 114179349.
- 4a-Hydroxytetrahydrobiopterin <=> Dihydrobiopterin. 4a-Hydroxytetrahydrobiopterin <=> Dihydrobiopterin + H2O (R04734, EC 4.2.1.96). Catalysed by 4a-hydroxytetrahydrobiopterin dehydratase: 114179529, 114187148, 114190331.
- O-Acetyl-L-serine <=> S-Sulfo-L-cysteine. O-Acetyl-L-serine + Thiosulfate <=> S-Sulfo-L-cysteine + Acetate (R03132, EC 2.5.1.144). Catalysed by S-sulfo-L-cysteine synthase (O-acetyl-L-serine-dependent): 114190280.
- Naringenin <=> Naringenin 7-O-beta-D-glucoside. Naringenin 7-O-beta-D-glucoside + H2O <=> Naringenin + beta-D-Glucose (R13081, EC 3.2.1.21). Catalysed by beta-glucosidase: 114170556, 114178376, 114182416, 114182651, 114188662, 114188692, 114191968, 114193017, 114193047, 114195897; beta-glucosidase: 114175584, 114176097, 114182410, 114186318, 114186319, 114186321, 114187951, 114189212.
- Apigenin <=> Luteolin. Apigenin + [Reduced NADPH---hemoprotein reductase] + Oxygen <=> Luteolin + [Oxidized NADPH---hemoprotein reductase] + H2O (R06537, EC 1.14.14.82). Catalysed by flavonoid 3'-monooxygenase: TT7.
- Apigenin <=> Naringenin. Naringenin + [Reduced NADPH---hemoprotein reductase] + Oxygen <=> Apigenin + [Oxidized NADPH---hemoprotein reductase] + 2 H2O (R12278, EC 1.14.19.76). Catalysed by flavone synthase II: 114169631.
- Tyramine <=> 4-Hydroxyphenylacetaldehyde. Tyramine + H2O + Oxygen <=> 4-Hydroxyphenylacetaldehyde + Ammonia + Hydrogen peroxide (R02382, EC 1.4.3.21). Catalysed by primary-amine oxidase: 114164078, 114164171, 114164670, 114164680, 114167043, 114173439, 114175573, 114176534, 114177557, 114180751, 114190870, 114191415, 114192035, AO1.
- Very-long-chain acyl-CoA <=> Very-long-chain trans-2,3-dehydroacyl-CoA. Very-long-chain acyl-CoA + NADP+ <=> Very-long-chain trans-2,3-dehydroacyl-CoA + NADPH + H+ (R10828, EC 1.3.1.93). Catalysed by very-long-chain enoyl-CoA reductase: CER10 (114195412).
- 1,3-Diaminopropane <=> 3-Aminopropanal. 1,3-Diaminopropane + Oxygen + H2O <=> 3-Aminopropanal + Ammonia + Hydrogen peroxide (R03139, EC 1.4.3.21). Catalysed by primary-amine oxidase: 114164078, 114164171, 114164670, 114164680, 114167043, 114173439, 114175573, 114176534, 114177557, 114180751, 114190870, 114191415, 114192035, AO1.
- (S)-4-Hydroxymandelonitrile <=> Dhurrin. Dhurrin + H2O <=> (S)-4-Hydroxymandelonitrile + beta-D-Glucose (R10035, EC 3.2.1.21). Catalysed by beta-glucosidase: 114167394, 114167402, 114168522, 114168754, 114169017, 114169305, 114169306, 114169307, 114169674, 114169675, 114169676, 114169827, 114170741, 114170742, BGLU40, 114176483, 114183009, 114183527, 114183686, 114183693, 114183758, 114183780, 114183825, 114184117, 114184779, BGLU42, 114185417, 114185651, 114185962, 114185963, 114186170; beta-glucosidase: 114170556, 114178376, 114182416, 114182651, 114188662, 114188692, 114191968, 114193017, 114193047, 114195897; beta-glucosidase: 114175584, 114176097, 114182410, 114186318, 114186319, 114186321, 114187951, 114189212.
- Sphinganine <=> Sphinganine 1-phosphate. ATP + Sphinganine <=> ADP + Sphinganine 1-phosphate (R02976, EC 2.7.1.91). Catalysed by sphingosine kinase: 114178912, 114186773.
- Sphinganine 1-phosphate <=> Ethanolamine phosphate. Sphinganine 1-phosphate <=> Ethanolamine phosphate + Hexadecanal (R02464, EC 4.1.2.27). Catalysed by sphinganine-1-phosphate aldolase: DPL1.
- Sphinganine <=> Dihydroceramide. Dihydroceramide + H2O <=> Fatty acid + Sphinganine (R06518, EC 3.5.1.23). Catalysed by dihydroceramidase: 114179050, 114189697; neutral ceramidase: 114186833, 114187870, 114194394.
- Dihydroceramide <=> Phytoceramide. Dihydroceramide + 2 Ferrocytochrome b5 + Oxygen + 2 H+ <=> Phytoceramide + 2 Ferricytochrome b5 + H2O (R06526, EC 1.14.18.5). Catalysed by sphinganine C4-monooxygenase: SBH1 (114173611), 114192168.
- Sphinganine <=> Phytosphingosine. Sphinganine + 2 Ferrocytochrome b5 + Oxygen + 2 H+ <=> Phytosphingosine + 2 Ferricytochrome b5 + H2O (R06525, EC 1.14.18.5). Catalysed by sphinganine C4-monooxygenase: SBH1, 114192168.
- Phytosphingosine <=> Phytoceramide. Phytoceramide + H2O <=> Fatty acid + Phytosphingosine (R06528, EC 3.5.1.23). Catalysed by neutral ceramidase: 114186833, 114187870, 114194394.
- N-Acylsphingosine <=> Ceramide 1-phosphate. ATP + N-Acylsphingosine <=> ADP + Ceramide 1-phosphate (R01495, EC 2.7.1.138). Catalysed by ceramide kinase: ACD5 (114184672).
- N-Acylsphingosine <=> Sphingosine. Acyl-CoA + Sphingosine <=> CoA + N-Acylsphingosine (R01496, EC 2.3.1.291, 2.3.1.297). Catalysed by very-long-chain ceramide synthase: 114178984; ceramide synthase: LOH2.
- N-Acylsphingosine <=> Glucosylceramide. Glucosylceramide + H2O <=> D-Glucose + N-Acylsphingosine (R01498, EC 3.2.1.45). Catalysed by non-lysosomal glucosylceramidase: 114178471, 114191938.

Name of this pathway: Metabolic pathways - Vigna unguiculata (cowpea)
KEGG pathway vun01100
